# Metabolic pathways - Rhodomicrobium lacus (part 1 of 7)
KEGG pathway rlac01100
Organism: Rhodomicrobium lacus (Prokaryotes > Bacteria > Alphaproteobacteria > Rhodomicrobium)
Projected from a reference pathway through KEGG orthologs, so not all of it need apply to this organism.
Only part of this genome's gene assignments is listed here.
Class: Pathway map

Fatty acid biosynthesis, elongation (module M00083, complete in this genome)
Step 1: Acetyl-[acyl-carrier protein] + Malonyl-[acyl-carrier protein] <=> Acetoacetyl-[acp]. Acetyl-[acyl-carrier protein] + Malonyl-[acyl-carrier protein] <=> Acetoacetyl-[acp] + CO2 + Acyl-carrier protein (R04355, EC 2.3.1.179, 2.3.1.41). Catalysed by 3-oxoacyl-[acyl-carrier-protein] synthase I: fabB (QMO75_09165); 3-oxoacyl-[acyl-carrier-protein] synthase II: fabF (QMO75_04290).
Step 2: Acetoacetyl-[acp] <=> (3R)-3-Hydroxybutanoyl-[acyl-carrier protein]. (3R)-3-Hydroxybutanoyl-[acyl-carrier protein] + NADP+ <=> Acetoacetyl-[acp] + NADPH + H+ (R04533, EC 1.1.1.100). Catalysed by 3-oxoacyl-[acyl-carrier protein] reductase: fabG (QMO75_01855), fabG (QMO75_04300), QMO75_10810.
Step 3: (3R)-3-Hydroxybutanoyl-[acyl-carrier protein] <=> But-2-enoyl-[acyl-carrier protein]. (3R)-3-Hydroxybutanoyl-[acyl-carrier protein] <=> But-2-enoyl-[acyl-carrier protein] + H2O (R04428, EC 4.2.1.59). Catalysed by 3-hydroxyacyl-[acyl-carrier protein] dehydratase / trans-2-decenoyl-[acyl-carrier protein] isomerase: fabA (QMO75_09170); 3-hydroxyacyl-[acyl-carrier-protein] dehydratase: fabZ (QMO75_14975).
Step 4: But-2-enoyl-[acyl-carrier protein] <=> Butyryl-[acp]. Butyryl-[acp] + NAD+ <=> But-2-enoyl-[acyl-carrier protein] + NADH + H+ (R04429, EC 1.3.1.9). Catalysed by enoyl-[acyl-carrier protein] reductase I: fabI (QMO75_07270), fabI (QMO75_08280), fabI (QMO75_09160). Alternatively: Butyryl-[acp] + NADP+ <=> But-2-enoyl-[acyl-carrier protein] + NADPH + H+ (R04430, EC 1.3.1.10). Catalysed by enoyl-[acyl-carrier protein] reductase I: fabI.
Step 5: Butyryl-[acp] + Malonyl-[acyl-carrier protein] <=> 3-Oxohexanoyl-[acp]. Butyryl-[acp] + Malonyl-[acyl-carrier protein] <=> 3-Oxohexanoyl-[acp] + CO2 + Acyl-carrier protein (R04952, EC 2.3.1.179, 2.3.1.41). Catalysed by 3-oxoacyl-[acyl-carrier-protein] synthase I: fabB; 3-oxoacyl-[acyl-carrier-protein] synthase II: fabF.
Step 6: 3-Oxohexanoyl-[acp] <=> (3R)-3-Hydroxyhexanoyl-[acyl-carrier protein]. (3R)-3-Hydroxyhexanoyl-[acyl-carrier protein] + NADP+ <=> 3-Oxohexanoyl-[acp] + NADPH + H+ (R04953, EC 1.1.1.100). Catalysed by 3-oxoacyl-[acyl-carrier protein] reductase: fabG, QMO75_10810.
Step 7: (3R)-3-Hydroxyhexanoyl-[acyl-carrier protein] <=> trans-Hex-2-enoyl-[acp]. (3R)-3-Hydroxyhexanoyl-[acyl-carrier protein] <=> trans-Hex-2-enoyl-[acp] + H2O (R04954, EC 4.2.1.59). Catalysed by 3-hydroxyacyl-[acyl-carrier protein] dehydratase / trans-2-decenoyl-[acyl-carrier protein] isomerase: fabA; 3-hydroxyacyl-[acyl-carrier-protein] dehydratase: fabZ.
Step 8: trans-Hex-2-enoyl-[acp] <=> Hexanoyl-[acp]. Hexanoyl-[acp] + NAD+ <=> trans-Hex-2-enoyl-[acp] + NADH + H+ (R04955, EC 1.3.1.9). Catalysed by enoyl-[acyl-carrier protein] reductase I: fabI. Alternatively: Hexanoyl-[acp] + NADP+ <=> trans-Hex-2-enoyl-[acp] + NADPH + H+ (R04956, EC 1.3.1.10). Catalysed by enoyl-[acyl-carrier protein] reductase I: fabI.
Step 9: Hexanoyl-[acp] + Malonyl-[acyl-carrier protein] <=> 3-Oxooctanoyl-[acp]. Hexanoyl-[acp] + Malonyl-[acyl-carrier protein] <=> 3-Oxooctanoyl-[acp] + CO2 + Acyl-carrier protein (R04957, EC 2.3.1.179, 2.3.1.41). Catalysed by 3-oxoacyl-[acyl-carrier-protein] synthase I: fabB; 3-oxoacyl-[acyl-carrier-protein] synthase II: fabF.
Step 10: 3-Oxooctanoyl-[acp] <=> (3R)-3-Hydroxyoctanoyl-[acyl-carrier protein]. (3R)-3-Hydroxyoctanoyl-[acyl-carrier protein] + NADP+ <=> 3-Oxooctanoyl-[acp] + NADPH + H+ (R04536, EC 1.1.1.100). Catalysed by 3-oxoacyl-[acyl-carrier protein] reductase: fabG, QMO75_10810.
Step 11: (3R)-3-Hydroxyoctanoyl-[acyl-carrier protein] <=> trans-Oct-2-enoyl-[acp]. (3R)-3-Hydroxyoctanoyl-[acyl-carrier protein] <=> trans-Oct-2-enoyl-[acp] + H2O (R04537, EC 4.2.1.59). Catalysed by 3-hydroxyacyl-[acyl-carrier protein] dehydratase / trans-2-decenoyl-[acyl-carrier protein] isomerase: fabA; 3-hydroxyacyl-[acyl-carrier-protein] dehydratase: fabZ.
Step 12: trans-Oct-2-enoyl-[acp] <=> Octanoyl-[acp]. Octanoyl-[acp] + NAD+ <=> trans-Oct-2-enoyl-[acp] + NADH + H+ (R04958, EC 1.3.1.9). Catalysed by enoyl-[acyl-carrier protein] reductase I: fabI. Alternatively: Octanoyl-[acp] + NADP+ <=> trans-Oct-2-enoyl-[acp] + NADPH + H+ (R04959, EC 1.3.1.10). Catalysed by enoyl-[acyl-carrier protein] reductase I: fabI.
Step 13: Octanoyl-[acp] + Malonyl-[acyl-carrier protein] <=> 3-Oxodecanoyl-[acp]. Octanoyl-[acp] + Malonyl-[acyl-carrier protein] <=> 3-Oxodecanoyl-[acp] + CO2 + Acyl-carrier protein (R04960, EC 2.3.1.179, 2.3.1.41). Catalysed by 3-oxoacyl-[acyl-carrier-protein] synthase I: fabB; 3-oxoacyl-[acyl-carrier-protein] synthase II: fabF.
Step 14: 3-Oxodecanoyl-[acp] <=> (3R)-3-Hydroxydecanoyl-[acyl-carrier protein]. (3R)-3-Hydroxydecanoyl-[acyl-carrier protein] + NADP+ <=> 3-Oxodecanoyl-[acp] + NADPH (R04534, EC 1.1.1.100). Catalysed by 3-oxoacyl-[acyl-carrier protein] reductase: fabG, QMO75_10810.
Step 15: (3R)-3-Hydroxydecanoyl-[acyl-carrier protein] <=> trans-Dec-2-enoyl-[acp]. (3R)-3-Hydroxydecanoyl-[acyl-carrier protein] <=> trans-Dec-2-enoyl-[acp] + H2O (R04535, EC 4.2.1.59). Catalysed by 3-hydroxyacyl-[acyl-carrier protein] dehydratase / trans-2-decenoyl-[acyl-carrier protein] isomerase: fabA; 3-hydroxyacyl-[acyl-carrier-protein] dehydratase: fabZ.
Step 16: trans-Dec-2-enoyl-[acp] <=> Decanoyl-[acp]. Decanoyl-[acp] + NAD+ <=> trans-Dec-2-enoyl-[acp] + NADH + H+ (R04961, EC 1.3.1.9). Catalysed by enoyl-[acyl-carrier protein] reductase I: fabI. Alternatively: Decanoyl-[acp] + NADP+ <=> trans-Dec-2-enoyl-[acp] + NADPH + H+ (R04962, EC 1.3.1.10). Catalysed by enoyl-[acyl-carrier protein] reductase I: fabI.
Step 17: Decanoyl-[acp] + Malonyl-[acyl-carrier protein] <=> 3-Oxododecanoyl-[acp]. Decanoyl-[acp] + Malonyl-[acyl-carrier protein] <=> 3-Oxododecanoyl-[acp] + CO2 + Acyl-carrier protein (R04963, EC 2.3.1.179, 2.3.1.41). Catalysed by 3-oxoacyl-[acyl-carrier-protein] synthase I: fabB; 3-oxoacyl-[acyl-carrier-protein] synthase II: fabF.
Step 18: 3-Oxododecanoyl-[acp] <=> (3R)-3-Hydroxydodecanoyl-[acyl-carrier protein]. (3R)-3-Hydroxydodecanoyl-[acyl-carrier protein] + NADP+ <=> 3-Oxododecanoyl-[acp] + NADPH + H+ (R04964, EC 1.1.1.100). Catalysed by 3-oxoacyl-[acyl-carrier protein] reductase: fabG, QMO75_10810.
Step 19: (3R)-3-Hydroxydodecanoyl-[acyl-carrier protein] <=> trans-Dodec-2-enoyl-[acp]. (3R)-3-Hydroxydodecanoyl-[acyl-carrier protein] <=> trans-Dodec-2-enoyl-[acp] + H2O (R04965, EC 4.2.1.59). Catalysed by 3-hydroxyacyl-[acyl-carrier protein] dehydratase / trans-2-decenoyl-[acyl-carrier protein] isomerase: fabA; 3-hydroxyacyl-[acyl-carrier-protein] dehydratase: fabZ.
Step 20: trans-Dodec-2-enoyl-[acp] <=> Dodecanoyl-[acyl-carrier protein]. Dodecanoyl-[acyl-carrier protein] + NAD+ <=> trans-Dodec-2-enoyl-[acp] + NADH + H+ (R04724, EC 1.3.1.9). Catalysed by enoyl-[acyl-carrier protein] reductase I: fabI. Alternatively: Dodecanoyl-[acyl-carrier protein] + NADP+ <=> trans-Dodec-2-enoyl-[acp] + NADPH + H+ (R04725, EC 1.3.1.10). Catalysed by enoyl-[acyl-carrier protein] reductase I: fabI.
Step 21: Dodecanoyl-[acyl-carrier protein] + Malonyl-[acyl-carrier protein] <=> 3-Oxotetradecanoyl-[acp]. Dodecanoyl-[acyl-carrier protein] + Malonyl-[acyl-carrier protein] <=> 3-Oxotetradecanoyl-[acp] + CO2 + Acyl-carrier protein (R04726, EC 2.3.1.179, 2.3.1.41). Catalysed by 3-oxoacyl-[acyl-carrier-protein] synthase I: fabB; 3-oxoacyl-[acyl-carrier-protein] synthase II: fabF.
Step 22: 3-Oxotetradecanoyl-[acp] <=> (3R)-3-Hydroxytetradecanoyl-[acyl-carrier protein]. (3R)-3-Hydroxytetradecanoyl-[acyl-carrier protein] + NADP+ <=> 3-Oxotetradecanoyl-[acp] + NADPH + H+ (R04566, EC 1.1.1.100). Catalysed by 3-oxoacyl-[acyl-carrier protein] reductase: fabG, QMO75_10810.
Step 23: (3R)-3-Hydroxytetradecanoyl-[acyl-carrier protein] <=> trans-Tetradec-2-enoyl-[acp]. (3R)-3-Hydroxytetradecanoyl-[acyl-carrier protein] <=> trans-Tetradec-2-enoyl-[acp] + H2O (R04568, EC 4.2.1.59). Catalysed by 3-hydroxyacyl-[acyl-carrier protein] dehydratase / trans-2-decenoyl-[acyl-carrier protein] isomerase: fabA; 3-hydroxyacyl-[acyl-carrier-protein] dehydratase: fabZ.
Step 24: trans-Tetradec-2-enoyl-[acp] <=> Tetradecanoyl-[acp]. Tetradecanoyl-[acp] + NAD+ <=> trans-Tetradec-2-enoyl-[acp] + NADH + H+ (R04966, EC 1.3.1.9). Catalysed by enoyl-[acyl-carrier protein] reductase I: fabI. Alternatively: Tetradecanoyl-[acp] + NADP+ <=> trans-Tetradec-2-enoyl-[acp] + NADPH + H+ (R04967, EC 1.3.1.10). Catalysed by enoyl-[acyl-carrier protein] reductase I: fabI.
Step 25: Tetradecanoyl-[acp] + Malonyl-[acyl-carrier protein] <=> 3-Oxohexadecanoyl-[acp]. Tetradecanoyl-[acp] + Malonyl-[acyl-carrier protein] <=> 3-Oxohexadecanoyl-[acp] + CO2 + Acyl-carrier protein (R04968, EC 2.3.1.179, 2.3.1.41). Catalysed by 3-oxoacyl-[acyl-carrier-protein] synthase I: fabB; 3-oxoacyl-[acyl-carrier-protein] synthase II: fabF.
Step 26: 3-Oxohexadecanoyl-[acp] <=> (3R)-3-Hydroxypalmitoyl-[acyl-carrier protein]. (3R)-3-Hydroxypalmitoyl-[acyl-carrier protein] + NADP+ <=> 3-Oxohexadecanoyl-[acp] + NADPH + H+ (R04543, EC 1.1.1.100). Catalysed by 3-oxoacyl-[acyl-carrier protein] reductase: fabG, QMO75_10810.
Step 27: (3R)-3-Hydroxypalmitoyl-[acyl-carrier protein] <=> trans-Hexadec-2-enoyl-[acp]. (3R)-3-Hydroxypalmitoyl-[acyl-carrier protein] <=> trans-Hexadec-2-enoyl-[acp] + H2O (R04544, EC 4.2.1.59). Catalysed by 3-hydroxyacyl-[acyl-carrier protein] dehydratase / trans-2-decenoyl-[acyl-carrier protein] isomerase: fabA; 3-hydroxyacyl-[acyl-carrier-protein] dehydratase: fabZ.
Step 28: trans-Hexadec-2-enoyl-[acp] <=> Hexadecanoyl-[acp]. Hexadecanoyl-[acp] + NAD+ <=> trans-Hexadec-2-enoyl-[acp] + NADH + H+ (R04969, EC 1.3.1.9). Catalysed by enoyl-[acyl-carrier protein] reductase I: fabI. Alternatively: Hexadecanoyl-[acp] + NADP+ <=> trans-Hexadec-2-enoyl-[acp] + NADPH + H+ (R04970, EC 1.3.1.10). Catalysed by enoyl-[acyl-carrier protein] reductase I: fabI.

Reductive pentose phosphate cycle (Calvin cycle) (module M00165, complete in this genome)
Step 1: CO2 + D-Ribulose 1,5-bisphosphate <=> 3-Phospho-D-glycerate. D-Ribulose 1,5-bisphosphate + CO2 + H2O <=> 2 3-Phospho-D-glycerate (R00024, EC 4.1.1.39). Catalysed by ribulose-bisphosphate carboxylase large chain: QMO75_08760, QMO75_14410; ribulose-bisphosphate carboxylase small chain: QMO75_08755.
Step 2: 3-Phospho-D-glycerate <=> 3-Phospho-D-glyceroyl phosphate. ATP + 3-Phospho-D-glycerate <=> ADP + 3-Phospho-D-glyceroyl phosphate (R01512, EC 2.7.2.3). Catalysed by phosphoglycerate kinase: QMO75_14695.
Step 3: 3-Phospho-D-glyceroyl phosphate <=> D-Glyceraldehyde 3-phosphate. D-Glyceraldehyde 3-phosphate + Orthophosphate + NAD+ <=> 3-Phospho-D-glyceroyl phosphate + NADH + H+ (R01061, EC 1.2.1.12). Catalysed by glyceraldehyde 3-phosphate dehydrogenase (phosphorylating): gap (QMO75_05875).
Step 4: D-Glyceraldehyde 3-phosphate <=> Glycerone phosphate (R01015, EC 5.3.1.1). Catalysed by triosephosphate isomerase (TIM): tpiA (QMO75_01020).
Step 5: D-Glyceraldehyde 3-phosphate + Glycerone phosphate <=> D-Fructose 1,6-bisphosphate. D-Fructose 1,6-bisphosphate <=> Glycerone phosphate + D-Glyceraldehyde 3-phosphate (R01068, EC 4.1.2.13). Catalysed by fructose-bisphosphate aldolase, class II: fba (QMO75_14690).
Step 6: D-Fructose 1,6-bisphosphate <=> D-Fructose 6-phosphate. D-Fructose 1,6-bisphosphate + H2O <=> D-Fructose 6-phosphate + Orthophosphate (R00762, EC 3.1.3.11). Catalysed by fructose-1,6-bisphosphatase I: QMO75_08775; fructose-1,6-bisphosphatase II / sedoheptulose-1,7-bisphosphatase: glpX (QMO75_16810).
Step 7: D-Fructose 6-phosphate + D-Glyceraldehyde 3-phosphate <=> D-Erythrose 4-phosphate + D-Xylulose 5-phosphate (R01067, EC 2.2.1.1). Catalysed by transketolase: tkt (QMO75_08765).
Step 8: D-Erythrose 4-phosphate + Glycerone phosphate <=> Sedoheptulose 1,7-bisphosphate. Sedoheptulose 1,7-bisphosphate <=> Glycerone phosphate + D-Erythrose 4-phosphate (R01829, EC 4.1.2.13). Catalysed by fructose-bisphosphate aldolase, class II: fba.
Step 9: From the product of step 7: D-Erythrose 4-phosphate + D-Fructose 6-phosphate <=> Sedoheptulose 7-phosphate + D-Glyceraldehyde 3-phosphate. Sedoheptulose 7-phosphate + D-Glyceraldehyde 3-phosphate <=> D-Erythrose 4-phosphate + D-Fructose 6-phosphate (R08575, EC 2.2.1.2). Catalysed by transaldolase: fsa (QMO75_07000).
Step 10: From the product of step 8: Sedoheptulose 1,7-bisphosphate <=> Sedoheptulose 7-phosphate. Sedoheptulose 1,7-bisphosphate + H2O <=> Sedoheptulose 7-phosphate + Orthophosphate (R01845, EC 3.1.3.11, 3.1.3.37). Catalysed by fructose-1,6-bisphosphatase II / sedoheptulose-1,7-bisphosphatase: glpX.
Step 11: Sedoheptulose 7-phosphate + D-Glyceraldehyde 3-phosphate <=> D-Ribose 5-phosphate + D-Xylulose 5-phosphate (R01641, EC 2.2.1.1). Catalysed by transketolase: tkt.
Step 12: D-Ribose 5-phosphate <=> D-Ribulose 5-phosphate (R01056, EC 5.3.1.6). Catalysed by ribose 5-phosphate isomerase A: rpiA (QMO75_16420).
Step 13: From the product of step 11: D-Xylulose 5-phosphate <=> D-Ribulose 5-phosphate. D-Ribulose 5-phosphate <=> D-Xylulose 5-phosphate (R01529, EC 5.1.3.1). Catalysed by ribulose-phosphate 3-epimerase: rpe (QMO75_08745).
Step 14: D-Ribulose 5-phosphate <=> D-Ribulose 1,5-bisphosphate. ATP + D-Ribulose 5-phosphate <=> ADP + D-Ribulose 1,5-bisphosphate (R01523, EC 2.7.1.19). Catalysed by phosphoribulokinase: QMO75_08770.

Citrate cycle (TCA cycle, Krebs cycle) (module M00009, complete in this genome)
Step 1: Acetyl-CoA + Oxaloacetate <=> Citrate. Citrate + CoA <=> Acetyl-CoA + H2O + Oxaloacetate (R00351, EC 2.3.3.1, 2.3.3.5). Catalysed by citrate synthase: gltA (QMO75_08810); 2-methylcitrate synthase: prpC (QMO75_11660).
Step 2: Citrate <=> Isocitrate. Citrate <=> cis-Aconitate + H2O (R01325, EC 4.2.1.3). Catalysed by aconitate hydratase: acnA (QMO75_00505); aconitate hydratase 2 / 2-methylisocitrate dehydratase: acnB (QMO75_14855). Then: Isocitrate <=> cis-Aconitate + H2O (R01900, EC 4.2.1.3). Catalysed by aconitate hydratase: acnA; aconitate hydratase 2 / 2-methylisocitrate dehydratase: acnB. Alternatively: Citrate <=> Isocitrate (R01324, EC 4.2.1.3). Catalysed by aconitate hydratase: acnA; aconitate hydratase 2 / 2-methylisocitrate dehydratase: acnB.
Step 3: Isocitrate <=> 2-Oxoglutarate. Isocitrate + NADP+ <=> Oxalosuccinate + NADPH + H+ (R01899, EC 1.1.1.42). Catalysed by isocitrate dehydrogenase: QMO75_14860. Then: Oxalosuccinate <=> 2-Oxoglutarate + CO2 (R00268, EC 1.1.1.42). Catalysed by isocitrate dehydrogenase: QMO75_14860. Alternatively: Isocitrate + NADP+ <=> 2-Oxoglutarate + CO2 + NADPH + H+ (R00267, EC 1.1.1.42). Catalysed by isocitrate dehydrogenase: QMO75_14860.
Step 4: 2-Oxoglutarate + Enzyme N6-(lipoyl)lysine => [Dihydrolipoyllysine-residue succinyltransferase] S-succinyldihydrolipoyllysine. 2-Oxoglutarate + Thiamin diphosphate <=> 3-Carboxy-1-hydroxypropyl-ThPP + CO2 (R00621, EC 1.2.4.2). Catalysed by 2-oxoglutarate dehydrogenase E1 component: QMO75_05730. Then: 3-Carboxy-1-hydroxypropyl-ThPP + Enzyme N6-(lipoyl)lysine <=> [Dihydrolipoyllysine-residue succinyltransferase] S-succinyldihydrolipoyllysine + Thiamin diphosphate (R03316, EC 1.2.4.2). Catalysed by 2-oxoglutarate dehydrogenase E1 component: QMO75_05730. Alternatively: 2-Oxoglutarate + Enzyme N6-(lipoyl)lysine <=> [Dihydrolipoyllysine-residue succinyltransferase] S-succinyldihydrolipoyllysine + CO2 (R01700, EC 1.2.4.2). Catalysed by 2-oxoglutarate dehydrogenase E1 component: QMO75_05730.
Step 5: [Dihydrolipoyllysine-residue succinyltransferase] S-succinyldihydrolipoyllysine => Succinyl-CoA + Enzyme N6-(dihydrolipoyl)lysine. Succinyl-CoA + Enzyme N6-(dihydrolipoyl)lysine <=> CoA + [Dihydrolipoyllysine-residue succinyltransferase] S-succinyldihydrolipoyllysine (R02570, EC 2.3.1.61). Catalysed by 2-oxoglutarate dehydrogenase E2 component (dihydrolipoamide succinyltransferase): odhB (QMO75_05725).
Step 6: Enzyme N6-(dihydrolipoyl)lysine <=> Enzyme N6-(lipoyl)lysine. Enzyme N6-(dihydrolipoyl)lysine + NAD+ <=> Enzyme N6-(lipoyl)lysine + NADH + H+ (R07618, EC 1.8.1.4). Catalysed by dihydrolipoyl dehydrogenase: lpdA (QMO75_02815), lpdA (QMO75_05720).
Step 7: Succinyl-CoA <=> Succinate. ATP + Succinate + CoA <=> ADP + Orthophosphate + Succinyl-CoA (R00405, EC 6.2.1.5). Catalysed by succinyl-CoA synthetase alpha subunit: sucD (QMO75_05735); succinyl-CoA synthetase beta subunit: sucC (QMO75_05740). Alternatively: Succinyl-CoA + Acetate <=> Acetyl-CoA + Succinate (R10343, EC 2.8.3.18). Catalysed by succinyl-CoA:acetate CoA-transferase: QMO75_04325.
Step 8: Succinate <=> Fumarate. Quinone + Succinate <=> Hydroquinone + Fumarate (R02164, EC 1.3.5.1). Catalysed by succinate dehydrogenase flavoprotein subunit: sdhA (QMO75_06815); succinate dehydrogenase iron-sulfur subunit: QMO75_07495; succinate dehydrogenase cytochrome b subunit: sdhC (QMO75_06805); succinate dehydrogenase membrane anchor subunit: sdhD (QMO75_06810); succinate dehydrogenase flavoprotein subunit: frdA (QMO75_10955); succinate dehydrogenase iron-sulfur subunit: QMO75_10950; succinate dehydrogenase subunit C: QMO75_10945; succinate dehydrogenase subunit D: frdD (QMO75_10940).
Step 9: Fumarate <=> (S)-Malate. (S)-Malate <=> Fumarate + H2O (R01082, EC 4.2.1.2). Catalysed by fumarate hydratase, class II: fumC (QMO75_14845).
Step 10: (S)-Malate <=> Oxaloacetate. (S)-Malate + NAD+ <=> Oxaloacetate + NADH + H+ (R00342, EC 1.1.1.37). Catalysed by malate dehydrogenase: mdh (QMO75_05745).

Tetrahydrofolate biosynthesis, GTP => THF (module M00126, complete in this genome)
Step 1: GTP <=> Formamidopyrimidine nucleoside triphosphate. GTP + H2O <=> Formamidopyrimidine nucleoside triphosphate (R00428, EC 3.5.4.16). Catalysed by GTP cyclohydrolase IA: folE (QMO75_03180).
Step 2: Formamidopyrimidine nucleoside triphosphate <=> 2,5-Diaminopyrimidine nucleoside triphosphate. Formamidopyrimidine nucleoside triphosphate + H2O <=> 2,5-Diaminopyrimidine nucleoside triphosphate + Formate (R05046, EC 3.5.4.16). Catalysed by GTP cyclohydrolase IA: folE.
Step 3: 2,5-Diaminopyrimidine nucleoside triphosphate <=> 2,5-Diamino-6-(5'-triphosphoryl-3',4'-trihydroxy-2'-oxopentyl)-amino-4-oxopyrimidine (R05048, EC 3.5.4.16). Catalysed by GTP cyclohydrolase IA: folE.
Step 4: 2,5-Diamino-6-(5'-triphosphoryl-3',4'-trihydroxy-2'-oxopentyl)-amino-4-oxopyrimidine <=> 7,8-Dihydroneopterin 3'-triphosphate. 7,8-Dihydroneopterin 3'-triphosphate + H2O <=> 2,5-Diamino-6-(5'-triphosphoryl-3',4'-trihydroxy-2'-oxopentyl)-amino-4-oxopyrimidine (R04639, EC 3.5.4.16). Catalysed by GTP cyclohydrolase IA: folE.
Step 5: 7,8-Dihydroneopterin 3'-triphosphate <=> Dihydroneopterin phosphate. Reaction R04638.
Step 6: Dihydroneopterin phosphate <=> 7,8-Dihydroneopterin. Reaction R04621.
- Alternative to steps 5-6: 7,8-Dihydroneopterin 3'-triphosphate <=> 7,8-Dihydroneopterin. 7,8-Dihydroneopterin 3'-triphosphate + 3 H2O <=> 7,8-Dihydroneopterin + 3 Orthophosphate (R04620, EC 3.1.3.1). Catalysed by alkaline phosphatase: QMO75_07280.
Step 7: 7,8-Dihydroneopterin <=> 6-(Hydroxymethyl)-7,8-dihydropterin. 7,8-Dihydroneopterin <=> Glycolaldehyde + 6-(Hydroxymethyl)-7,8-dihydropterin (R03504, EC 4.1.2.25). Catalysed by 7,8-dihydroneopterin aldolase/epimerase/oxygenase: QMO75_01295.
Step 8: 6-(Hydroxymethyl)-7,8-dihydropterin <=> 6-Hydroxymethyl-7,8-dihydropterin diphosphate. ATP + 6-(Hydroxymethyl)-7,8-dihydropterin <=> AMP + 6-Hydroxymethyl-7,8-dihydropterin diphosphate (R03503, EC 2.7.6.3). Catalysed by 2-amino-4-hydroxy-6-hydroxymethyldihydropteridine diphosphokinase: folK (QMO75_14000).
Step 9: From the product of step 7: 6-(Hydroxymethyl)-7,8-dihydropterin <=> Dihydropteroate. 6-(Hydroxymethyl)-7,8-dihydropterin + 4-Aminobenzoate <=> Dihydropteroate + H2O (R03066, EC 2.5.1.15). Catalysed by dihydropteroate synthase: folP (QMO75_14820).
Step 10: From the product of step 8: 6-Hydroxymethyl-7,8-dihydropterin diphosphate <=> Dihydropteroate. 6-Hydroxymethyl-7,8-dihydropterin diphosphate + 4-Aminobenzoate <=> Diphosphate + Dihydropteroate (R03067, EC 2.5.1.15). Catalysed by dihydropteroate synthase: folP.
Step 11: Dihydropteroate <=> Dihydrofolate. ATP + Dihydropteroate + L-Glutamate <=> ADP + Orthophosphate + Dihydrofolate (R02237, EC 6.3.2.12, 6.3.2.17). Catalysed by dihydrofolate synthase / folylpolyglutamate synthase: QMO75_04135.
Step 12: Dihydrofolate <=> Tetrahydrofolate. Tetrahydrofolate + NAD+ <=> Dihydrofolate + NADH + H+ (R00936, EC 1.5.1.3). Catalysed by dihydrofolate reductase: QMO75_03310. Alternatively: Tetrahydrofolate + NADP+ <=> Dihydrofolate + NADPH + H+ (R00939, EC 1.5.1.3). Catalysed by dihydrofolate reductase: QMO75_03310.

Valine/isoleucine biosynthesis, pyruvate => valine / 2-oxobutanoate => isoleucine (module M00019, complete in this genome)
Step 1: Pyruvate <=> (S)-2-Acetolactate. (S)-2-Acetolactate + CO2 <=> 2 Pyruvate (R00226, EC 2.2.1.6). Catalysed by acetolactate synthase I/II/III large subunit: QMO75_06995, QMO75_09580; acetolactate synthase I/III small subunit: ilvN (QMO75_09575).
Step 2: (S)-2-Acetolactate <=> 3-Hydroxy-3-methyl-2-oxobutanoic acid (R05071, EC 1.1.1.86). Catalysed by ketol-acid reductoisomerase: ilvC (QMO75_09570).
Step 3: 3-Hydroxy-3-methyl-2-oxobutanoic acid => (R)-2,3-Dihydroxy-3-methylbutanoate. (R)-2,3-Dihydroxy-3-methylbutanoate + NADP+ <=> 3-Hydroxy-3-methyl-2-oxobutanoic acid + NADPH + H+ (R04440, EC 1.1.1.86). Catalysed by ketol-acid reductoisomerase: ilvC.
- Alternative to steps 2-3: (S)-2-Acetolactate => (R)-2,3-Dihydroxy-3-methylbutanoate. (R)-2,3-Dihydroxy-3-methylbutanoate + NADP+ <=> (S)-2-Acetolactate + NADPH + H+ (R04439, EC 1.1.1.86). Catalysed by ketol-acid reductoisomerase: ilvC.
Step 4: (R)-2,3-Dihydroxy-3-methylbutanoate <=> 3-Methyl-2-oxobutanoic acid. (R)-2,3-Dihydroxy-3-methylbutanoate <=> 3-Methyl-2-oxobutanoic acid + H2O (R04441, EC 4.2.1.9). Catalysed by dihydroxy-acid dehydratase: ilvD (QMO75_09975).
Step 5: 3-Methyl-2-oxobutanoic acid <=> L-Valine. L-Valine + 2-Oxoglutarate <=> 3-Methyl-2-oxobutanoic acid + L-Glutamate (R01214, EC 2.6.1.42). Catalysed by branched-chain amino acid aminotransferase: QMO75_01270.
Step 6: New starting compound: 2-Oxobutanoate <=> (S)-2-Aceto-2-hydroxybutanoate. Pyruvate + 2-Oxobutanoate <=> (S)-2-Aceto-2-hydroxybutanoate + CO2 (R08648, EC 2.2.1.6). Catalysed by acetolactate synthase I/II/III large subunit: QMO75_06995, QMO75_09580; acetolactate synthase I/III small subunit: ilvN.
Step 7: (S)-2-Aceto-2-hydroxybutanoate <=> (R)-3-Hydroxy-3-methyl-2-oxopentanoate (R05069, EC 1.1.1.86). Catalysed by ketol-acid reductoisomerase: ilvC.
Step 8: (R)-3-Hydroxy-3-methyl-2-oxopentanoate => (R)-2,3-Dihydroxy-3-methylpentanoate. (R)-2,3-Dihydroxy-3-methylpentanoate + NADP+ <=> (R)-3-Hydroxy-3-methyl-2-oxopentanoate + NADPH + H+ (R05068, EC 1.1.1.86). Catalysed by ketol-acid reductoisomerase: ilvC.
Step 9: (R)-2,3-Dihydroxy-3-methylpentanoate <=> (S)-3-Methyl-2-oxopentanoic acid. (R)-2,3-Dihydroxy-3-methylpentanoate <=> (S)-3-Methyl-2-oxopentanoic acid + H2O (R05070, EC 4.2.1.9). Catalysed by dihydroxy-acid dehydratase: ilvD.
Step 10: (S)-3-Methyl-2-oxopentanoic acid <=> L-Isoleucine. L-Isoleucine + 2-Oxoglutarate <=> (S)-3-Methyl-2-oxopentanoic acid + L-Glutamate (R02199, EC 2.6.1.42). Catalysed by branched-chain amino acid aminotransferase: QMO75_01270.

De novo purine biosynthesis, PRPP + glutamine => IMP (module M00048, complete in this genome)
Step 1: 5-Phospho-alpha-D-ribose 1-diphosphate + L-Glutamine <=> 5-Phosphoribosylamine. 5-Phosphoribosylamine + Diphosphate + L-Glutamate <=> L-Glutamine + 5-Phospho-alpha-D-ribose 1-diphosphate + H2O (R01072, EC 2.4.2.14). Catalysed by amidophosphoribosyltransferase: purF (QMO75_04360).
Step 2: 5-Phosphoribosylamine <=> 5'-Phosphoribosylglycinamide. ATP + 5-Phosphoribosylamine + Glycine <=> ADP + Orthophosphate + 5'-Phosphoribosylglycinamide (R04144, EC 6.3.4.13). Catalysed by phosphoribosylamine---glycine ligase: purD (QMO75_14915).
Step 3: 5'-Phosphoribosylglycinamide <=> 5'-Phosphoribosyl-N-formylglycinamide. 10-Formyltetrahydrofolate + 5'-Phosphoribosylglycinamide <=> Tetrahydrofolate + 5'-Phosphoribosyl-N-formylglycinamide (R04325, EC 2.1.2.2). Catalysed by phosphoribosylglycinamide formyltransferase 1: purN (QMO75_02025).
Step 4: 5'-Phosphoribosyl-N-formylglycinamide <=> 2-(Formamido)-N1-(5'-phosphoribosyl)acetamidine. ATP + 5'-Phosphoribosyl-N-formylglycinamide + L-Glutamine + H2O <=> ADP + Orthophosphate + 2-(Formamido)-N1-(5'-phosphoribosyl)acetamidine + L-Glutamate (R04463, EC 6.3.5.3). Catalysed by phosphoribosylformylglycinamidine synthase subunit PurS: purS (QMO75_08340); phosphoribosylformylglycinamidine synthase subunit PurQ / glutaminase: purQ (QMO75_08345); phosphoribosylformylglycinamidine synthase subunit PurL: purL (QMO75_08355).
Step 5: 2-(Formamido)-N1-(5'-phosphoribosyl)acetamidine <=> Aminoimidazole ribotide. ATP + 2-(Formamido)-N1-(5'-phosphoribosyl)acetamidine <=> ADP + Orthophosphate + Aminoimidazole ribotide (R04208, EC 6.3.3.1). Catalysed by phosphoribosylformylglycinamidine cyclo-ligase: purM (QMO75_02030).
Step 6: Aminoimidazole ribotide <=> 5-Carboxyamino-1-(5-phospho-D-ribosyl)imidazole. ATP + Aminoimidazole ribotide + HCO3- <=> ADP + Orthophosphate + 5-Carboxyamino-1-(5-phospho-D-ribosyl)imidazole (R07404, EC 6.3.4.18). Catalysed by 5-(carboxyamino)imidazole ribonucleotide synthase: QMO75_10465.
Step 7: 5-Carboxyamino-1-(5-phospho-D-ribosyl)imidazole <=> 1-(5-Phospho-D-ribosyl)-5-amino-4-imidazolecarboxylate (R07405, EC 5.4.99.18). Catalysed by 5-(carboxyamino)imidazole ribonucleotide mutase: purE (QMO75_10470).
Step 8: 1-(5-Phospho-D-ribosyl)-5-amino-4-imidazolecarboxylate <=> 1-(5'-Phosphoribosyl)-5-amino-4-(N-succinocarboxamide)-imidazole. ATP + 1-(5-Phospho-D-ribosyl)-5-amino-4-imidazolecarboxylate + L-Aspartate <=> ADP + Orthophosphate + 1-(5'-Phosphoribosyl)-5-amino-4-(N-succinocarboxamide)-imidazole (R04591, EC 6.3.2.6). Catalysed by phosphoribosylaminoimidazole-succinocarboxamide synthase: QMO75_08335.
Step 9: 1-(5'-Phosphoribosyl)-5-amino-4-(N-succinocarboxamide)-imidazole <=> 1-(5'-Phosphoribosyl)-5-amino-4-imidazolecarboxamide. 1-(5'-Phosphoribosyl)-5-amino-4-(N-succinocarboxamide)-imidazole <=> Fumarate + 1-(5'-Phosphoribosyl)-5-amino-4-imidazolecarboxamide (R04559, EC 4.3.2.2). Catalysed by adenylosuccinate lyase: purB (QMO75_03600).
Step 10: 1-(5'-Phosphoribosyl)-5-amino-4-imidazolecarboxamide <=> 1-(5'-Phosphoribosyl)-5-formamido-4-imidazolecarboxamide. 10-Formyltetrahydrofolate + 1-(5'-Phosphoribosyl)-5-amino-4-imidazolecarboxamide <=> Tetrahydrofolate + 1-(5'-Phosphoribosyl)-5-formamido-4-imidazolecarboxamide (R04560, EC 2.1.2.3). Catalysed by phosphoribosylaminoimidazolecarboxamide formyltransferase / IMP cyclohydrolase: purH (QMO75_00315).
Step 11: 1-(5'-Phosphoribosyl)-5-formamido-4-imidazolecarboxamide <=> IMP. IMP + H2O <=> 1-(5'-Phosphoribosyl)-5-formamido-4-imidazolecarboxamide (R01127, EC 3.5.4.10). Catalysed by phosphoribosylaminoimidazolecarboxamide formyltransferase / IMP cyclohydrolase: purH.

Histidine biosynthesis, PRPP => histidine (module M00026, complete in this genome)
Step 1: 5-Phospho-alpha-D-ribose 1-diphosphate <=> 1-(5-Phospho-D-ribosyl)-ATP. 1-(5-Phospho-D-ribosyl)-ATP + Diphosphate <=> ATP + 5-Phospho-alpha-D-ribose 1-diphosphate (R01071, EC 2.4.2.17). Catalysed by ATP phosphoribosyltransferase: hisG (QMO75_10430).
Step 2: 1-(5-Phospho-D-ribosyl)-ATP <=> Phosphoribosyl-AMP. 1-(5-Phospho-D-ribosyl)-ATP + H2O <=> Phosphoribosyl-AMP + Diphosphate (R04035, EC 3.6.1.31). Catalysed by phosphoribosyl-ATP pyrophosphohydrolase: QMO75_12440.
Step 3: Phosphoribosyl-AMP <=> 5-(5-Phospho-D-ribosylaminoformimino)-1-(5-phosphoribosyl)-imidazole-4-carboxamide. Phosphoribosyl-AMP + H2O <=> 5-(5-Phospho-D-ribosylaminoformimino)-1-(5-phosphoribosyl)-imidazole-4-carboxamide (R04037, EC 3.5.4.19). Catalysed by phosphoribosyl-AMP cyclohydrolase: hisI (QMO75_03185).
Step 4: 5-(5-Phospho-D-ribosylaminoformimino)-1-(5-phosphoribosyl)-imidazole-4-carboxamide <=> N-(5'-Phospho-D-1'-ribulosylformimino)-5-amino-1-(5''-phospho-D-ribosyl)-4-imidazolecarboxamide (R04640, EC 5.3.1.16). Catalysed by phosphoribosylformimino-5-aminoimidazole carboxamide ribotide isomerase: hisA (QMO75_07825).
Step 5: N-(5'-Phospho-D-1'-ribulosylformimino)-5-amino-1-(5''-phospho-D-ribosyl)-4-imidazolecarboxamide <=> D-erythro-1-(Imidazol-4-yl)glycerol 3-phosphate. N-(5'-Phospho-D-1'-ribulosylformimino)-5-amino-1-(5''-phospho-D-ribosyl)-4-imidazolecarboxamide + L-Glutamine <=> D-erythro-1-(Imidazol-4-yl)glycerol 3-phosphate + 1-(5'-Phosphoribosyl)-5-amino-4-imidazolecarboxamide + L-Glutamate (R04558, EC 4.3.2.10). Catalysed by imidazole glycerol-phosphate synthase subunit HisF: hisF (QMO75_15890); imidazole glycerol-phosphate synthase subunit HisH: hisH (QMO75_07815).
Step 6: D-erythro-1-(Imidazol-4-yl)glycerol 3-phosphate <=> 3-(Imidazol-4-yl)-2-oxopropyl phosphate. D-erythro-1-(Imidazol-4-yl)glycerol 3-phosphate <=> 3-(Imidazol-4-yl)-2-oxopropyl phosphate + H2O (R03457, EC 4.2.1.19). Catalysed by imidazoleglycerol-phosphate dehydratase: hisB (QMO75_07805).
Step 7: 3-(Imidazol-4-yl)-2-oxopropyl phosphate <=> L-Histidinol phosphate. L-Histidinol phosphate + 2-Oxoglutarate <=> 3-(Imidazol-4-yl)-2-oxopropyl phosphate + L-Glutamate (R03243, EC 2.6.1.9). Catalysed by histidinol-phosphate aminotransferase: hisC (QMO75_11235).
Step 8: L-Histidinol phosphate <=> L-Histidinol. L-Histidinol phosphate + H2O <=> L-Histidinol + Orthophosphate (R03013, EC 3.1.3.15). Catalysed by histidinol-phosphatase: hisN (QMO75_13715).
Step 9: L-Histidinol <=> L-Histidinal. L-Histidinol + NAD+ <=> L-Histidinal + NADH + H+ (R03012, EC 1.1.1.23). Catalysed by histidinol dehydrogenase: hisD (QMO75_05685).
Step 10: L-Histidinal <=> L-Histidine. L-Histidinal + H2O + NAD+ <=> L-Histidine + NADH + H+ (R01163, EC 1.1.1.23). Catalysed by histidinol dehydrogenase: hisD.

Lysine biosynthesis, succinyl-DAP pathway, aspartate => lysine (module M00016, complete in this genome)
Step 1: L-Aspartate <=> 4-Phospho-L-aspartate. ATP + L-Aspartate <=> ADP + 4-Phospho-L-aspartate (R00480, EC 2.7.2.4). Catalysed by aspartate kinase: QMO75_09950.
Step 2: 4-Phospho-L-aspartate <=> L-Aspartate 4-semialdehyde. L-Aspartate 4-semialdehyde + Orthophosphate + NADP+ <=> 4-Phospho-L-aspartate + NADPH + H+ (R02291, EC 1.2.1.11). Catalysed by aspartate-semialdehyde dehydrogenase: QMO75_10110.
Step 3: L-Aspartate 4-semialdehyde <=> (2S,4S)-4-Hydroxy-2,3,4,5-tetrahydrodipicolinate. L-Aspartate 4-semialdehyde + Pyruvate <=> (2S,4S)-4-Hydroxy-2,3,4,5-tetrahydrodipicolinate + H2O (R10147, EC 4.3.3.7). Catalysed by 4-hydroxy-tetrahydrodipicolinate synthase: dapA (QMO75_12585).
Step 4: (2S,4S)-4-Hydroxy-2,3,4,5-tetrahydrodipicolinate <=> 2,3,4,5-Tetrahydrodipicolinate. 2,3,4,5-Tetrahydrodipicolinate + NAD+ + H2O <=> (2S,4S)-4-Hydroxy-2,3,4,5-tetrahydrodipicolinate + NADH + H+ (R04198, EC 1.17.1.8). Catalysed by 4-hydroxy-tetrahydrodipicolinate reductase: dapB (QMO75_05205). Alternatively: 2,3,4,5-Tetrahydrodipicolinate + NADP+ + H2O <=> (2S,4S)-4-Hydroxy-2,3,4,5-tetrahydrodipicolinate + NADPH + H+ (R04199, EC 1.17.1.8). Catalysed by 4-hydroxy-tetrahydrodipicolinate reductase: dapB.
Step 5: 2,3,4,5-Tetrahydrodipicolinate <=> N-Succinyl-2-L-amino-6-oxoheptanedioate. Succinyl-CoA + 2,3,4,5-Tetrahydrodipicolinate + H2O <=> CoA + N-Succinyl-2-L-amino-6-oxoheptanedioate (R04365, EC 2.3.1.117). Catalysed by 2,3,4,5-tetrahydropyridine-2,6-dicarboxylate N-succinyltransferase: dapD (QMO75_13920).
Step 6: N-Succinyl-2-L-amino-6-oxoheptanedioate <=> N-Succinyl-LL-2,6-diaminoheptanedioate. N-Succinyl-LL-2,6-diaminoheptanedioate + 2-Oxoglutarate <=> N-Succinyl-2-L-amino-6-oxoheptanedioate + L-Glutamate (R04475, EC 2.6.1.17). Catalysed by acetylornithine/N-succinyldiaminopimelate aminotransferase: QMO75_12895.
Step 7: N-Succinyl-LL-2,6-diaminoheptanedioate <=> LL-2,6-Diaminoheptanedioate. N-Succinyl-LL-2,6-diaminoheptanedioate + H2O <=> Succinate + LL-2,6-Diaminoheptanedioate (R02734, EC 3.5.1.18). Catalysed by succinyl-diaminopimelate desuccinylase: QMO75_06775, dapE (QMO75_13935).
